# Dimethyl Sulfoxide Electron Transfer (SMP0465415)

Organism: Desulfovibrio desulfuricans DSM 642
Category: Metabolite Pathway / Metabolic
Propagated by homology from SMP0001906

## Description
The pathway can start in various spots. First step in this case starts with NADH interacting with a menaquinone oxidoreductase resulting in the release of a NADH and a hydrogen Ion, at the same time in the inner membrane a menaquinone interacts with 2 electrons and 2 hydrogen ions thus releasing a menaquinol. This allows for 4 hydrogen ions to be transferred from the cytosol to the periplasmic space. The menaquinol then interacts with a dimethyl sulfoxide reductase resulting in the release of 2 hydrogen ion and 2 electrons. At the same time dimethyl sulfoxide and 2 hydrogen ions interact with the enzyme resulting in the release of a dimethyl sulfide and a water molecule, this reaction happening in the periplasmic space. The second set of reactions starts with a hydrogen interacting with a menaquinone oxidoreductase resulting in the release of two electrons being released into the inner membrane which then react with with 2 hydrogen ion and a menaquinone to produce a menaquinol. This menaquinol then reacts with a trimethylamine N-oxide reductase following the same steps as mentioned before. The third set of reactions starts with with formate interacting with a formate dehydrogenase-O resulting in a release of carbon dioxide and a hydrogen ion, this releases 2 electrons that interact with a menaquinone and two hydrogen ions. This releases a menaquinol which then reacts with a trimethylamine N-oxide reductase following the same steps as mentioned before